Histidine metabolism in an organism or community that the file does not name
Subsystem of TBhypo2152_SEED_model (celawson87/reverseEcology), a genome-scale metabolic model of an organism or community that the file does not name. It holds 11 reactions and 11 genes.
The model file names no subsystems; reactions are grouped by the subsystem or pathway that their identifiers have in BiGG, VMH, KEGG or MetaCyc, so a group may be only a fragment of its pathway.

- H2O + L-histidinol-phosphate => L-Histidinol + H+ + Phosphate in the cytosol_0. L-Histidinol-phosphate phosphohydrolase (EC 3.1.3.15), encoded by kb|g.261680.CDS.709.
- L-Histidinol + NAD <=> L-Histidinal + H+ + NADH in the cytosol_0. L-Histidinol:NAD+ oxidoreductase (EC 1.1.1.23), encoded by kb|g.261680.CDS.598.
- L-Histidinal + H2O + NAD => 2 H+ + L-Histidine + NADH in the cytosol_0. L-Histidinal:NAD+ oxidoreductase (EC 1.1.1.23), encoded by kb|g.261680.CDS.598.
- Imidazole acetaldehyde + H2O + NAD => 2 H+ + NADH + 4-Imidazoleacetate in the cytosol_0. Imidazole acetaldehyde:NAD+ oxidoreductase (EC 1.2.1.3), encoded by kb|g.261680.CDS.740.
- L-histidinol-phosphate + 2-Oxoglutarate <=> imidazole acetol-phosphate + L-Glutamate in the cytosol_0. 5-Amino-2-oxopentanoate:2-oxoglutarate aminotransferase (EC 2.6.1.9), encoded by kb|g.261680.CDS.599 and unknown gene.
- ATP + PRPP => PPi + Phosphoribosyl-ATP in the cytosol_0. 1-(5-Phospho-D-ribosyl)-ATP:pyrophosphate phosphoribosyl-transferase (EC 2.4.2.17), encoded by kb|g.261680.CDS.283.
- H2O + Phosphoribosyl-ATP => Phosphoribosyl-AMP + PPi in the cytosol_0. Phosphoribosyl-ATP pyrophosphohydrolase (EC 3.6.1.31), encoded by kb|g.261680.CDS.284 and kb|g.261680.CDS.604.
- H2O + Phosphoribosyl-AMP <=> phosphoribosylformiminoaicar-phosphate in the cytosol_0. 1-(5-phospho-D-ribosyl)-AMP 1,6-hydrolase (EC 3.5.4.19), encoded by kb|g.261680.CDS.284 and kb|g.261680.CDS.604.
- phosphoribosylformiminoaicar-phosphate <=> phosphoribulosylformimino-AICAR-phosphate in the cytosol_0. N-(5'-Phospho-D-ribosylformimino)-5-amino-1- (EC 5.3.1.16), encoded by kb|g.261680.CDS.602.
- phosphoribulosylformimino-AICAR-phosphate + L-Glutamine => H+ + AICAR + L-Glutamate + D-erythro-imidazol-glycerol-phosphate in the cytosol_0. Imidazole-glycerol-3-phosphate synthase (EC 2.4.2.-, 4.1.3.-, 4.3.2.10), encoded by kb|g.261680.CDS.603 and kb|g.261680.CDS.601.
- D-erythro-imidazol-glycerol-phosphate => imidazole acetol-phosphate + H2O in the cytosol_0. D-erythro-1-(Imidazol-4-yl)glycerol 3-phosphate hydro-lyase (EC 4.2.1.19), encoded by kb|g.261680.CDS.600.